Lactobacillus paracasei strain DSM 20207 (Tjmoutinho/Lactobacillus): Pentose phosphate pathway
Organism: Lacticaseibacillus paracasei
18 reactions and 26 genes.
The model file names no subsystems; reactions are grouped by the subsystem or pathway that their identifiers have in BiGG, VMH, KEGG or MetaCyc, so a group may be only a fragment of its pathway.

1. beta-D-Glucose:NAD+ 1-oxoreductase (rxn01108_c), EC 1.1.1.118, 1.1.1.47
   NAD + beta-D-Glucose ⇌ NADH + H+ + Gluconolactone  (cytosol)
   Genes: 1597_._16_._peg_._1408 or 1597_._16_._peg_._1408

2. beta-D-Glucose:NADP+ 1-oxoreductase (rxn01109_c), EC 1.1.1.119, 1.1.1.47
   NADP + beta-D-Glucose ⇌ NADPH + H+ + Gluconolactone  (cytosol)
   Genes: 1597_._16_._peg_._1408 or 1597_._16_._peg_._1408

3. ATP:D-ribose 5-phosphotransferase (rxn00772_c), EC 2.7.1.15
   ATP + D-Ribose ⇌ ADP + H+ + ribose-5-phosphate  (cytosol)
   Genes: 1597_._16_._peg_._2016

4. ATP:D-ribose-5-phosphate diphosphotransferase (rxn00770_c), EC 2.7.6.1
   ATP + ribose-5-phosphate ⇌ AMP + H+ + PRPP  (cytosol)
   Genes: 1597_._16_._peg_._1329 or 1597_._16_._peg_._972

5. D-Ribose 1,5-phosphomutase (rxn00778_c), EC 5.4.2.2, 5.4.2.7
   Ribose 1-phosphate ⇌ ribose-5-phosphate  (cytosol)
   Genes: 1597_._16_._peg_._1872 or 1597_._16_._peg_._1025

6. ATP:2-dehydro-3-deoxy-D-gluconate 6-phosphotransferase (rxn01123_c), EC 2.7.1.178, 2.7.1.45
   ATP + 2-keto-3-deoxygluconate ⇌ ADP + H+ + 2-Keto-3-deoxy-6-phosphogluconate  (cytosol)
   Genes: 1597_._16_._peg_._2006 or 1597_._16_._peg_._568

7. 2-dehydro-3-deoxy-D-gluconate-6-phosphate D-glyceraldehyde-3-phosphate-lyase (rxn03884_c), EC 4.1.2.-, 4.1.2.14
   2-Keto-3-deoxy-6-phosphogluconate ⇌ Pyruvate + Glyceraldehyde3-phosphate  (cytosol)
   Genes: (1597_._16_._peg_._1598 or 1597_._16_._peg_._1931) and (1597_._16_._peg_._1598 or 1597_._16_._peg_._1931 or 1597_._16_._peg_._2786 or 1597_._16_._peg_._2787)

8. sedoheptulose-7-phosphate:D-glyceraldehyde-3-phosphate glyceronetransferase (rxn01333_c), EC 2.2.1.2
   Glyceraldehyde3-phosphate + Sedoheptulose7-phosphate ⇌ D-fructose-6-phosphate + D-Erythrose4-phosphate  (cytosol)
   Genes: 1597_._16_._peg_._1920

9. 2-deoxy-D-ribose-5-phosphate acetaldehyde-lyase (D-glyceraldehyde-3-phosphate-forming) (rxn00784_c), EC 4.1.2.4
   deoxyribose-5-phosphate ⇌ Acetaldehyde + Glyceraldehyde3-phosphate  (cytosol)
   Genes: 1597_._16_._peg_._1873 or 1597_._16_._peg_._2927

10. ATP:(R)-glycerate 2-phosphotransferase (rxn08647_c), EC 2.7.1.-, 2.7.1.165, 2.7.1.31
   ATP + Glycerate ⇌ ADP + H+ + 2-Phospho-D-glycerate  (cytosol)
   Genes: 1597_._16_._peg_._1722

11. 2-Deoxy-D-ribose 1-phosphate 1,5-phosphomutase (rxn01986_c), EC 5.4.2.7
   deoxyribose-1-phosphate ⇌ deoxyribose-5-phosphate  (cytosol)
   Genes: 1597_._16_._peg_._1872

12. Deoxyribokinase (rxn01987_c), EC 2.7.1.15
   ADP + H+ + deoxyribose-5-phosphate ⇌ ATP + Thyminose  (cytosol)
   Genes: 1597_._16_._peg_._2016

13. ATP:D-Gluconate 6-phosphotransferase (rxn01275_c), EC 2.7.1.12
   ATP + GLCN ⇌ ADP + H+ + 6-Phospho-D-gluconate  (cytosol)
   Genes: (1597_._16_._peg_._2861 or 1597_._16_._peg_._2862) or (1597_._16_._peg_._2861 or 1597_._16_._peg_._2862)

14. 6-Phospho-D-gluconate:NADP+ 2-oxidoreductase (decarboxylating) (rxn01115_c), EC 1.1.1.351, 1.1.1.44
   NADP + 6-Phospho-D-gluconate → NADPH + CO2 + D-Ribulose5-phosphate  (cytosol)
   Genes: 1597_._16_._peg_._2863 or 1597_._16_._peg_._405

15. D-Ribulose-5-phosphate 3-epimerase (rxn01116_c), EC 5.1.3.1
   D-Ribulose5-phosphate ⇌ D-Xylulose5-phosphate  (cytosol)
   Genes: 1597_._16_._peg_._466 or 1597_._16_._peg_._3138

16. D-Xylulose 5-phosphate D-glyceraldehyde-3-phosphate-lyase (adding phosphate; acetyl-phosphate-forming) (rxn01187_c), EC 4.1.2.22, 4.1.2.9
   Phosphate + D-Xylulose5-phosphate → H2O + Glyceraldehyde3-phosphate + Acetylphosphate  (cytosol)
   Genes: 1597_._16_._peg_._1899 or 1597_._16_._peg_._2200

17. beta-D-Glucose-6-phosphate:NADP+ 1-oxoreductase (rxn01975_c), EC 1.1.1.49
   NADP + beta-D-Glucose 6-phosphate ⇌ NADPH + H+ + 6-phospho-D-glucono-1-5-lactone  (cytosol)
   Genes: 1597_._16_._peg_._651

18. 6-Phospho-D-glucono-1,5-lactone lactonohydrolase (rxn01476_c), EC 3.1.1.31
   H2O + 6-phospho-D-glucono-1-5-lactone → H+ + 6-Phospho-D-gluconate  (cytosol)
   Genes: 1597_._16_._peg_._1100